Oxidative Phosphorylation in Escherichia coli str. K-12 substr. MG1655
Subsystem of eciML1515-bayesian (HanhanXioyoge/ECOMAP), a genome-scale metabolic model of Escherichia coli str. K-12 substr. MG1655. It holds 35 reactions and 44 genes.
The model file names no subsystems; reactions are grouped by the subsystem or pathway that their identifiers have in BiGG, VMH, KEGG or MetaCyc, so a group may be only a fragment of its pathway.

1. D-Carnitine-CoA Ligase (CRNDCAL2)
   ATP + CoA + D-Carnitine + 4.61832 prot_P31552 => ADP + D-carnitinyl-CoA + Phosphate  (cytosol)
   Genes: caiC

2. Carnitine-CoA racemase (reversible) (CRNCAR_REV), EC 5.1.1
   D-carnitinyl-CoA + 0.00771594 prot_P31551 => L-Carnitinyl-CoA  (cytosol)
   Genes: caiD

3. Gamma-butyrobetainyl-CoA: carnitine CoA transferase (reversible) (CRNBTCT_REV), EC 2.8.3.21
   L-Carnitinyl-CoA + Gamma-butyrobetaine + 0.0148408 prot_P31572 => Gamma-butyrobetainyl-CoA + L-Carnitine  (cytosol)
   Genes: caiB

4. Gamma-butyrobetainyl-CoA: carnitine CoA transferase (CRNBTCT), EC 2.8.3.21
   Gamma-butyrobetainyl-CoA + L-Carnitine + 0.0148408 prot_P31572 => L-Carnitinyl-CoA + Gamma-butyrobetaine  (cytosol)
   Genes: caiB

5. Carnitine-CoA racemase (CRNCAR), EC 5.1.1
   L-Carnitinyl-CoA + 0.00771594 prot_P31551 => D-carnitinyl-CoA  (cytosol)
   Genes: caiD

6. Crotonobetainyl-CoA: carnitine CoA transferase (reversible) (CRNCBCT_REV), EC 2.8.3.21
   L-Carnitinyl-CoA + Crotonobetaine + 0.0148408 prot_P31572 => L-Carnitine + Crotonobetainyl-CoA  (cytosol)
   Genes: caiB

7. Carnitine-CoA Ligase (CRNCAL2)
   ATP + CoA + L-Carnitine + 4.61832 prot_P31552 => ADP + L-Carnitinyl-CoA + Phosphate  (cytosol)
   Genes: caiC

8. Carnityl-CoA dehydratse (CRNCDH), EC 4.2.1.149
   L-Carnitinyl-CoA + 0.00771594 prot_P31551 => Crotonobetainyl-CoA + H2O  (cytosol)
   Genes: caiD

9. Crotonobetainyl-CoA: carnitine CoA transferase (CRNCBCT), EC 2.8.3.21
   L-Carnitine + Crotonobetainyl-CoA + 0.0148408 prot_P31572 => L-Carnitinyl-CoA + Crotonobetaine  (cytosol)
   Genes: caiB

10. Crotonobetaine-CoA Ligase (CTBTCAL2)
   ATP + CoA + Crotonobetaine + 2.96342 prot_P31552 => ADP + Crotonobetainyl-CoA + Phosphate  (cytosol)
   Genes: caiC

11. Carnityl-CoA dehydratse (reversible) (CRNCDH_REV), EC 4.2.1.149
   Crotonobetainyl-CoA + H2O + 0.00771594 prot_P31551 => L-Carnitinyl-CoA  (cytosol)
   Genes: caiD

12. Cytochrome oxidase bo3 (ubiquinol-8: 4 protons) (periplasm) (CYTBO3_4pp)
   4 H+ [cytosol] + 0.5 O2 [cytosol] + Ubiquinol-8 [cytosol] + 0.01586 prot_P0ABJ6 [cytosol] + 0.029828 prot_P0ABJ3 [cytosol] + 0.0980528 prot_P0ABI8 [cytosol] + 0.0460295 prot_P0ABJ1 [cytosol] => H2O [cytosol] + 4 H+ [periplasm] + Ubiquinone-8 [cytosol]
   Genes: cyoA and cyoB and cyoD and cyoC

13. D-lactate dehydrogenase (LDH_D2)
   D-Lactate + Ubiquinone-8 + 0.0659441 prot_P06149 => Pyruvate + Ubiquinol-8  (cytosol)
   Genes: dld

14. Pyruvate oxidase (POX)
   H2O + Pyruvate + Ubiquinone-8 + 0.0195077 prot_P07003 => Acetate + CO2 + Ubiquinol-8  (cytosol)
   Genes: poxB

15. NADH dehydrogenase (ubiquinone-8 & 3 protons) (periplasm) (NADH16pp), EC 1.6.5.3
   4 H+ [cytosol] + NADH [cytosol] + Ubiquinone-8 [cytosol] + 0.00963778 prot_P0AFF0 [cytosol] + 0.0104676 prot_P0AFE8 [cytosol] + 0.0123033 prot_P33607 [cytosol] + 0.00200833 prot_P0AFE4 [cytosol] + 0.00368056 prot_P0AFE0 [cytosol] + 0.00380333 prot_P0AFD6 [cytosol] + 0.00670722 prot_P0AFD4 [cytosol] + 0.0185739 prot_P33602 [cytosol] + 0.00912815 prot_P31979 [cytosol] + 0.00344259 prot_P0AFD1 [cytosol] + 0.0126363 prot_P33599 [cytosol] + 0.00464 prot_P0AFC7 [cytosol] + 0.00304759 prot_P0AFC3 [cytosol] => 3 H+ [periplasm] + NAD+ [cytosol] + Ubiquinol-8 [cytosol]
   Genes: nuoK and nuoM and nuoF and nuoH and nuoL and nuoA and nuoN and nuoB and nuoG and nuoI and nuoC and nuoJ and nuoE

16. NADPH Quinone Reductase (Ubiquinone-8) (NADPHQR2)
   H+ + NADPH + Ubiquinone-8 + 0.00814143 prot_P0AEY5 => NADP+ + Ubiquinol-8  (cytosol)
   Genes: mdaB

17. NAD transhydrogenase (NADTRHD), EC 1.6.1.3, 1.6.1.2, 1.6.1.1
   NAD+ + NADPH + 0.0551916 prot_P27306 => NADH + NADP+  (cytosol)
   Genes: sthA

18. Nitrite Reductase (NADH) (NTRIR2x), EC 1.7.1.4, 1.7.1.15
   5 H+ + 3 NADH + Nitrite + 0.276356 prot_P08201 + 0.0364554 prot_P0A9I8 => 2 H2O + 3 NAD+ + Ammonium  (cytosol)
   Genes: nirD and nirB

19. Polyphosphate kinase (PPK)
   ATP + Phosphate + 0.946704 prot_P0A7B1 => ADP + Diphosphate  (cytosol)
   Genes: ppk

20. Polyphosphate kinase (PPK2)
   ATP + Diphosphate + 0.946704 prot_P0A7B1 => ADP + Inorganic triphosphate  (cytosol)
   Genes: ppk

21. Quinol monooxygenase (Ubiquinol-8) (QMO2)
   2 O2 + Ubiquinol-8 + 2.51048 prot_P0ADU2 => 2 H+ + 2 Superoxide anion + Ubiquinone-8  (cytosol)
   Genes: ygiN

22. Succinate dehydrogenase (irreversible) (SUCDi)
   Ubiquinone-8 + Succinate + 0.0237841 prot_P69054 + 0.0214039 prot_P0AC44 + 0.107156 prot_P0AC41 + 0.0445276 prot_P07014 => Fumarate + Ubiquinol-8  (cytosol)
   Genes: sdhC and sdhD and sdhA and sdhB

23. NAD(P) transhydrogenase (periplasm) (THD2pp), EC 1.6.1.1
   2 H+ [periplasm] + NADH [cytosol] + NADP+ [cytosol] + 0.165657 prot_P0AB67 [cytosol] + 0.185717 prot_P07001 [cytosol] => 2 H+ [cytosol] + NAD+ [cytosol] + NADPH [cytosol]
   Genes: pntB and pntA

24. Cytochrome oxidase bd (menaquinol-8: 2 protons) (periplasm) (CYTBD2pp)
   2 H+ [cytosol] + Menaquinol 8 [cytosol] + 0.5 O2 [cytosol] + 4.23564 prot_P26459 [cytosol] + 3.10243 prot_P26458 [cytosol] => H2O [cytosol] + 2 H+ [periplasm] + Menaquinone 8 [cytosol]
   Genes: appC and appB

25. Glycerol-3-phosphate dehydrogenase (menaquinone-8) (G3PD6)
   Glycerol 3-phosphate + Menaquinone 8 + 0.491808 prot_P0A9C0 + 0.378353 prot_P13033 + 0.367935 prot_P0A996 => Dihydroxyacetone phosphate + Menaquinol 8  (cytosol)
   Genes: glpC and glpB and glpA

26. Dimethyl sulfoxide reductase (Menaquinol 8) (periplasm) (DMSOR1pp)
   Dimethyl sulfoxide [periplasm] + Menaquinol 8 [cytosol] + 0.0957838 prot_P46923 [cytosol] + 0.0433742 prot_P52005 [cytosol] => Dimethyl sulfide [periplasm] + H2O [periplasm] + Menaquinone 8 [cytosol]
   Genes: torZ and torY

27. NADH dehydrogenase (menaquinone-8 & 3 protons) (periplasm) (NADH17pp), EC 1.6.5.3
   4 H+ [cytosol] + Menaquinone 8 [cytosol] + NADH [cytosol] + 0.00963778 prot_P0AFF0 [cytosol] + 0.0104676 prot_P0AFE8 [cytosol] + 0.0123033 prot_P33607 [cytosol] + 0.00200833 prot_P0AFE4 [cytosol] + 0.00368056 prot_P0AFE0 [cytosol] + 0.00380333 prot_P0AFD6 [cytosol] + 0.00670722 prot_P0AFD4 [cytosol] + 0.0185739 prot_P33602 [cytosol] + 0.00912815 prot_P31979 [cytosol] + 0.00344259 prot_P0AFD1 [cytosol] + 0.0126363 prot_P33599 [cytosol] + 0.00464 prot_P0AFC7 [cytosol] + 0.00304759 prot_P0AFC3 [cytosol] => 3 H+ [periplasm] + Menaquinol 8 [cytosol] + NAD+ [cytosol]
   Genes: nuoK and nuoM and nuoF and nuoH and nuoL and nuoA and nuoN and nuoB and nuoG and nuoI and nuoC and nuoJ and nuoE

28. Quinol monooxygenase (menaquinol 8) (QMO3)
   Menaquinol 8 + 2 O2 + 2.99444 prot_P0ADU2 => 2 H+ + Menaquinone 8 + 2 Superoxide anion  (cytosol)
   Genes: ygiN

29. NADPH Quinone Reductase (Menaquinone-8) (NADPHQR3)
   H+ + Menaquinone 8 + NADPH + 0.00814143 prot_P0AEY5 => Menaquinol 8 + NADP+  (cytosol)
   Genes: mdaB

30. Dimethyl sulfoxide reductase (Demethylmenaquinol 8) (DMSOR2)
   2-Demethylmenaquinol 8 + Dimethyl sulfoxide + 0.0534273 prot_P18775 + 0.013516 prot_P18776 + 0.0182187 prot_P18777 => 2-Demethylmenaquinone 8 + Dimethyl sulfide + H2O  (cytosol)
   Genes: dmsB and dmsC and dmsA

31. Glycerol-3-phosphate dehydrogenase (demethylmenaquinone-8) (G3PD7), EC 1.1.99.5
   2-Demethylmenaquinone 8 + Glycerol 3-phosphate + 2.312 prot_P0A9C0 + 1.77865 prot_P13033 + 1.72967 prot_P0A996 => 2-Demethylmenaquinol 8 + Dihydroxyacetone phosphate  (cytosol)
   Genes: glpC and glpB and glpA

32. Dimethyl sulfoxide reductase (Demethylmenaquinol 8) (periplasm) (DMSOR2pp)
   2-Demethylmenaquinol 8 [cytosol] + Dimethyl sulfoxide [periplasm] + 0.0957838 prot_P46923 [cytosol] + 0.0433742 prot_P52005 [cytosol] => 2-Demethylmenaquinone 8 [cytosol] + Dimethyl sulfide [periplasm] + H2O [periplasm]
   Genes: torZ and torY

33. NADH dehydrogenase (demethylmenaquinone-8 & 3 protons) (periplasm) (NADH18pp), EC 1.6.5.3
   2-Demethylmenaquinone 8 [cytosol] + 4 H+ [cytosol] + NADH [cytosol] + 0.00963778 prot_P0AFF0 [cytosol] + 0.0104676 prot_P0AFE8 [cytosol] + 0.0123033 prot_P33607 [cytosol] + 0.00200833 prot_P0AFE4 [cytosol] + 0.00368056 prot_P0AFE0 [cytosol] + 0.00380333 prot_P0AFD6 [cytosol] + 0.00670722 prot_P0AFD4 [cytosol] + 0.0185739 prot_P33602 [cytosol] + 0.00912815 prot_P31979 [cytosol] + 0.00344259 prot_P0AFD1 [cytosol] + 0.0126363 prot_P33599 [cytosol] + 0.00464 prot_P0AFC7 [cytosol] + 0.00304759 prot_P0AFC3 [cytosol] => 2-Demethylmenaquinol 8 [cytosol] + 3 H+ [periplasm] + NAD+ [cytosol]
   Genes: nuoK and nuoM and nuoF and nuoH and nuoL and nuoA and nuoN and nuoB and nuoG and nuoI and nuoC and nuoJ and nuoE

34. Trimethylamine N-oxide reductase (demethylmenaquinol 8) (TMAOR2)
   2-Demethylmenaquinol 8 + H+ + Trimethylamine N-oxide + 0.0208735 prot_P18775 + 0.00528055 prot_P18776 + 0.00711785 prot_P18777 => 2-Demethylmenaquinone 8 + H2O + Trimethylamine  (cytosol)
   Genes: dmsB and dmsC and dmsA

35. NADPH Quinone Reductase (2-Demethylmenaquinone-8) (NADPHQR4)
   2-Demethylmenaquinone 8 + H+ + NADPH + 0.00814143 prot_P0AEY5 => 2-Demethylmenaquinol 8 + NADP+  (cytosol)
   Genes: mdaB

Genes: caiB, caiC, caiD, appC, appB, cyoA, cyoB, cyoD, cyoC, torZ, torY, dmsB, dmsC, dmsA, glpC, glpB, glpA, dld, nuoK, nuoM, nuoF, nuoH, nuoL, nuoA, nuoN, nuoB, nuoG, nuoI, nuoC, nuoJ, nuoE, mdaB, sthA, nirD, nirB, poxB, ppk, ygiN, sdhC, sdhD, sdhA, sdhB, pntB, pntA